Reactions with no subsystem in Chloroherpeton thalassium (strain ATCC 35110 / GB-78) (part 1 of 4)
Subsystem of Path2Models BMID000000141337, a genome-scale metabolic model of Chloroherpeton thalassium (strain ATCC 35110 / GB-78). It holds 569 reactions and 398 genes.

reaction | equation | compartment | EC | gene rule | PMID
MNXR36583_i: Coenzyme B:coenzyme M:methanophenazine oxidoreductase | coenzyme M + Coenzyme B <=> CoM-S-S-CoB(4-) | intracellular | 1.8.98.1 | Ctha_0137 or Ctha_0162 or Ctha_0138 or Ctha_0136 | -
MNXR8196_i | methanophenazine + coenzyme M + coenzyme B(3-) <=> CoM-S-S-CoB(4-) + dihydromethanophenazine | intracellular | 1.8.98.1 | MetaCyc_GHTO_162_MONOMER | -
MNXR48459_i: 3-methyl-2-oxobutanoate:[dihydrolipoyllysine-residue (2-methylpropanoyl)transferase] lipoyllysine 2-oxidoreductase (decarboxylating, acceptor-2-methylpropanoylating) | H(+) + 3-methyl-2-oxobutanoate + Enzyme N6-(lipoyl)lysine <=> CO(2) + [Dihydrolipoyllysine-residue (2-methylpropanoyl)transferase] S-(2-methylpropanoyl)dihydrolipoyllysine | intracellular | 1.2.4.4 | Ctha_0429 or Ctha_2297 | -
MNXR48658_i: (S)-3-Methyl-2-oxopentanoate:[dihydrolipoyllysine-residue (2-methylpropanoyl)transferase] lipoyllysine 2-oxidoreductase (decarboxylating, acceptor-2-methylpropanoylating) | H(+) + (S)-3-methyl-2-oxovalerate + Enzyme N6-(lipoyl)lysine <=> CO(2) + [Dihydrolipoyllysine-residue (2-methylpropanoyl)transferase] S-(2-methylbutanoyl)dihydrolipoyllysine | intracellular | 1.2.4.4 | Ctha_0429 or Ctha_2297 | -
MNXR48460_i: 4-methyl-2-oxopentanoate:[dihydrolipoyllysine-residue (2-methylpropanoyl)transferase] lipoyllysine 2-oxidoreductase (decarboxylating, acceptor-2-methylpropanoylating) | H(+) + 4-methyl-2-oxopentanoate + Enzyme N6-(lipoyl)lysine <=> CO(2) + [Dihydrolipoyllysine-residue (2-methylpropanoyl)transferase] S-(3-methylbutanoyl)dihydrolipoyllysine | intracellular | 1.2.4.4 | Ctha_0429 or Ctha_2297 | -
MNXR4132_i: pyruvate:NAD+ 2-oxidoreductase (CoA-acetylating) | CoA + pyruvate + NAD(+) <=> NADH(2-) + CO(2) + acetyl-CoA(4-) | intracellular | 1.2.1.-, 1.2.1.51, 1.2.4.1, 1.8.1.4, 2.3.1.12 | Ctha_2180 or MetaCyc_GHTO_2222_MONOMER | -
MNXR48676_i: Acetyl-CoA:carbon-dioxide ligase (ADP-forming) | acetyl-CoA(4-) + Carboxybiotin-carboxyl-carrier protein <=> malonyl-CoA(5-) + Holo-[carboxylase] | intracellular | 6.4.1.2 | Ctha_0706 or Ctha_0707 or Ctha_1207 or Ctha_1425 or Ctha_1553 | -
MNXR48675_i: biotin-carboxyl-carrier-protein:carbon-dioxide ligase (ADP-forming) | ATP + bicarbonate + Holo-[carboxylase] <=> Carboxybiotin-carboxyl-carrier protein + ADP + phosphate | intracellular | 6.3.4.14 | Ctha_0707 or Ctha_1207 or Ctha_0706 or Ctha_1425 or Ctha_1553 | -
MNXR63000_i | H(+) + CoA + H2O + N-acetylglutaminylglutamine <=> acetyl-CoA(4-) + 2 L-glutamine zwitterion | intracellular | - | MetaCyc_GHTO_2633_MONOMER | -
MNXR63875_i | a biotinylated [BCCP dimer] + malonyl-CoA <=> a carboxylated-biotinylated [BCCP dimer] + acetyl-CoA(4-) | intracellular | 6.4.1.2 | - | -
MNXR20175_i | H(+) + a carboxylated-biotinylated [BCCP dimer] + ADP + phosphate <=> ATP + bicarbonate + a biotinylated [BCCP dimer] | intracellular | 6.3.4.14 | MetaCyc_GHTO_711_MONOMER | -
MNXR62080_i | H(+) + ADP + phosphate + (S)-methylmalonyl-CoA <=> ATP + bicarbonate + propanoyl-CoA | intracellular | 6.4.1.3 | MetaCyc_GHTO_1232_MONOMER | -
MNXR61852_i | H(+) + ADP + phosphate + malonyl-CoA <=> acetyl-CoA(4-) + ATP + bicarbonate | intracellular | 6.4.1.2 | MetaCyc_GHTO_710_MONOMER or MetaCyc_GHTO_711_MONOMER or MetaCyc_GHTO_1586_MONOMER | -
MNXR6776_i | oxaloacetate + phosphate <=> bicarbonate + phosphoenolpyruvate | intracellular | 4.1.1.31 | MetaCyc_GHTO_806_MONOMER | -
MNXR1067_i: R07641 | 2 H(+) + carbamoyl phosphate(2-) + 2 ADP + phosphate <=> NH4(+) + 2 ATP + bicarbonate | intracellular | 6.3.4.16, 6.3.5.5 | MetaCyc_GHTO_1161_MONOMER or MetaCyc_GHTO_1232_MONOMER or MetaCyc_GHTO_1429_MONOMER or MetaCyc_GHTO_1526_MONOMER or MetaCyc_GHTO_2688_MONOMER | -
MNXR56715_i: ammonia:acceptor oxidoreductase | AH2 + hydroxylamine <=> NH4(+) + H2O + an oxidized electron acceptor | intracellular | 1.7.99.1 | MetaCyc_GHTO_1072_MONOMER | -
MNXR56677_i: succinate:acceptor oxidoreductase | AH2 + fumarate(2-) <=> succinate(2-) + an oxidized electron acceptor | intracellular | 1.3.99.1 | Ctha_0163 or Ctha_0165 or Ctha_0456 or Ctha_0457 or Ctha_0458 or Ctha_1260 or MetaCyc_GHTO_459_MONOMER or MetaCyc_GHTO_163_MONOMER or MetaCyc_GHTO_164_MONOMER or MetaCyc_GHTO_165_MONOMER or MetaCyc_GHTO_458_MONOMER or MetaCyc_GHTO_1285_MONOMER | -
MNXR62000_i | pyruvate + AH2 <=> (S)-lactate + an oxidized electron acceptor | intracellular | - | MetaCyc_GHTO_2423_MONOMER | -
MNXR57817_i: hydrogen:(acceptor) oxidoreductase | AH2 <=> an oxidized electron acceptor + H2 | intracellular | 1.12.1.2, 1.12.2.1, 1.12.99.6 | MetaCyc_GHTO_349_MONOMER or MetaCyc_GHTO_2713_MONOMER or MetaCyc_GHTO_2711_MONOMER | -
MNXR56309_i: NADH:acceptor oxidoreductase | H(+) + NADH(2-) + an oxidized electron acceptor <=> AH2 + NAD(+) | intracellular | 1.6.99.3, 1.6.99.5 | MetaCyc_GHTO_62_MONOMER or MetaCyc_GHTO_607_MONOMER or MetaCyc_GHTO_2006_MONOMER or MetaCyc_GHTO_2007_MONOMER or MetaCyc_GHTO_2008_MONOMER or MetaCyc_GHTO_2009_MONOMER or MetaCyc_GHTO_2049_MONOMER or MetaCyc_GHTO_2533_MONOMER or MetaCyc_GHTO_2536_MONOMER or MetaCyc_GHTO_2537_MONOMER or MetaCyc_GHTO_2605_MONOMER or MetaCyc_GHTO_2606_MONOMER or MetaCyc_GHTO_2607_MONOMER or MetaCyc_GHTO_2611_MONOMER or MetaCyc_GHTO_2612_MONOMER or MetaCyc_GHTO_2614_MONOMER or MetaCyc_GHTO_2051_MONOMER | -
MNXR57578_i | 2 H(+) + 2-iminoacetate + 5'-deoxyadenosine + L-methionine zwitterion + 4-methylphenol + an oxidized electron acceptor <=> S-adenosyl-L-methionine + AH2 + L-tyrosine zwitterion | intracellular | 4.1.99.19 | - | -
MNXR63485_i | AH2 + poly(sulfide) macromolecule <=> poly(sulfide) macromolecule + hydrogen sulfide + an oxidized electron acceptor | intracellular | 1.97.1.3 | MetaCyc_GHTO_349_MONOMER or MetaCyc_GHTO_1884_MONOMER | -
MNXR37787_i | H(+) + poly(sulfide) macromolecule <=> elemental sulfur + hydrogen sulfide | intracellular | - | - | -
MNXR61975_i | hydrogen sulfide <=> elemental sulfur + H2 | intracellular | 1.97.1.3 | MetaCyc_GHTO_349_MONOMER | -
MNXR63457_i | 2 H(+) + 2 a reduced c-type cytochrome + elemental sulfur <=> 2 ferricytochrome c + hydrogen sulfide | intracellular | 1.8.2.3 | MetaCyc_GHTO_647_MONOMER | -
MNXR61915_i | 2 H2O + 2 ferricytochrome c <=> 2 a reduced c-type cytochrome + hydrogen peroxide | intracellular | 1.11.1.5 | MetaCyc_GHTO_1652_MONOMER | -
MNXR61914_i | 2 H2O + 4 ferricytochrome c <=> 4 a reduced c-type cytochrome + dioxygen | intracellular | 1.9.3.1 | - | -
MNXR61449_i | 2 a reduced c-type cytochrome + L-glutamine residue <=> an ubiquinol + 2 ferricytochrome c | intracellular | 1.10.2.2 | - | -
MNXR63912_i | H(+) + NADH(2-) + L-glutamine residue <=> an ubiquinol + NAD(+) | intracellular | 1.6.5.3, 1.6.5.9 | MetaCyc_GHTO_1781_MONOMER or MetaCyc_GHTO_2064_MONOMER or MetaCyc_GHTO_2609_MONOMER or MetaCyc_GHTO_2615_MONOMER | -
MNXR62045_i | 5 H(+) + NADH(2-) + L-glutamine residue <=> 4 H(+) + an ubiquinol + NAD(+) | intracellular | 1.6.5.3 | MetaCyc_GHTO_347_MONOMER or MetaCyc_GHTO_1781_MONOMER or MetaCyc_GHTO_2064_MONOMER or MetaCyc_GHTO_2532_MONOMER or MetaCyc_GHTO_2608_MONOMER or MetaCyc_GHTO_2609_MONOMER or MetaCyc_GHTO_2615_MONOMER | -
MNXR62587_i | 5 H(+) + 2 H2O + 2 L-glutamine residue <=> 5 H(+) + 2 an ubiquinol + dioxygen | intracellular | 1.10.3.10, 1.10.3.11 | MetaCyc_GHTO_942_MONOMER | -
MNXR63906_i | 4 H(+) + 2 H2O + 2 L-glutamine residue <=> 4 H(+) + 2 an ubiquinol + dioxygen | intracellular | 1.10.3.- | MetaCyc_GHTO_942_MONOMER | -
MNXR63948_i | (S)-dihydroorotate + L-glutamine residue <=> an ubiquinol + orotate | intracellular | 1.3.5.2, 1.3.99.11 | MetaCyc_GHTO_739_MONOMER or MetaCyc_GHTO_747_MONOMER | -
MNXR61470_i | a reduced electron-transfer flavoprotein + L-glutamine residue <=> an ubiquinol + an oxidized electron-transfer flavoprotein | intracellular | 1.5.5.1 | MetaCyc_GHTO_474_MONOMER | -
MNXR63900_i | L-glutamine residue + sn-glycerol 3-phosphate(2-) <=> an ubiquinol + glycerone phosphate | intracellular | 1.1.5.3 | - | -
MNXR63984_i | H(+) + an ubiquinol + (S)-1-pyrroline-5-carboxylate <=> L-proline + L-glutamine residue | intracellular | - | MetaCyc_GHTO_1638_MONOMER | -
MNXR64189_i | succinate(2-) + L-glutamine residue <=> an ubiquinol + fumarate(2-) | intracellular | 1.3.5.1 | MetaCyc_GHTO_459_MONOMER or MetaCyc_GHTO_460_MONOMER | -
MNXR22505_i | L-canavanine + fumarate(2-) <=> canavaninosuccinate | intracellular | 4.3.2.1 | MetaCyc_GHTO_2499_MONOMER | -
MNXR20784_i | H(+) + canavaninosuccinate + diphosphate(3-) + AMP <=> O-ureidohomoserine + ATP + L-aspartate(1-) | intracellular | 6.3.4.5 | MetaCyc_GHTO_2324_MONOMER | -
MNXR23556_i | carbamoyl phosphate(2-) + L-canaline <=> O-ureidohomoserine + phosphate | intracellular | 2.1.3.- | MetaCyc_GHTO_2322_MONOMER | -
MNXR52112_i | succinate(2-) + a menaquinone <=> a menaquinol + fumarate(2-) | intracellular | 1.3.5.4 | MetaCyc_GHTO_165_MONOMER | -
MNXR52452_i | a menaquinol + oxaloacetate <=> a menaquinone + (S)-malate | intracellular | 1.1.5.4 | MetaCyc_GHTO_220_MONOMER | -
MNXR63898_i | 2 H(+) + H2 + a menaquinone <=> 2 H(+) + a menaquinol | intracellular | 1.12.99.6 | MetaCyc_GHTO_346_MONOMER or MetaCyc_GHTO_349_MONOMER or MetaCyc_GHTO_2712_MONOMER or MetaCyc_GHTO_2711_MONOMER | -
MNXR63934_i | protoporphyrinogen(2-) + 3 a menaquinone <=> 3 a menaquinol + Protoporphyrin | intracellular | 1.3.5.3 | - | -
MNXR37177_i | a quinone + (S)-malate <=> a quinol + oxaloacetate | intracellular | 1.1.5.4 | MetaCyc_GHTO_98_MONOMER | -
MNXR60400_i: NADPH:quinone oxidoreductase | H(+) + a quinone + NADPH <=> a quinol + NADP(+) | intracellular | 1.6.5.10, 1.6.5.2 | MetaCyc_GHTO_1150_MONOMER | -
MNXR56780_i: hydrogen:NADP+ oxidoreductase | H(+) + NADPH <=> NADP(+) + H2 | intracellular | 1.12.1.2, 1.12.1.3 | MetaCyc_GHTO_349_MONOMER | -
MNXR57497_i: hydrogen:NAD+, ferredoxin oxidoreductase | 5 H(+) + NADH(2-) + 2 reduced ferredoxin <=> 2 oxidized ferredoxin + NAD(+) + 2 H2 | intracellular | 1.12.1.4 | MetaCyc_GHTO_349_MONOMER | -
MNXR56779_i: hydrogen:ferredoxin oxidoreductase | 2 H(+) + reduced ferredoxin <=> oxidized ferredoxin + H2 | intracellular | 1.12.7.2, 1.12.99.- | MetaCyc_GHTO_349_MONOMER | -
MNXR61480_i | CO(2) + 2 reduced ferredoxin + succinyl-CoA <=> CoA + 2 oxidized ferredoxin + 2-oxoglutarate | intracellular | 1.2.7.3 | MetaCyc_GHTO_1519_MONOMER | -
MNXR595_i: 2-Oxoglutarate dehydrogenase complex | CoA + 2-oxoglutarate + NAD(+) <=> NADH(2-) + CO(2) + succinyl-CoA(5-) | intracellular | 1.2.1.52, 1.2.4.2, 1.8.1.4, 2.3.1.61 | Ctha_1491 or Ctha_1492 or Ctha_2180 or Ctha_2202 or Ctha_2569 | -
MNXR48458_i: 2-oxoglutarate:[dihydrolipoyllysine-residue succinyltransferase]-lipoyllysine 2-oxidoreductase (decarboxylating, acceptor-succinylating) | 2 H(+) + 2-oxoglutarate + Enzyme N6-(lipoyl)lysine <=> CO(2) + [Dihydrolipoyllysine-residue succinyltransferase] S-succinyldihydrolipoyllysine | intracellular | 1.2.4.2 | Ctha_1491 or Ctha_1492 or Ctha_2180 or Ctha_2202 or Ctha_2569 | -
MNXR5662_i: RXN-13158.c | NAD(+) + (2R,3S)-3-isopropylmalate(2-) <=> NADH(2-) + CO(2) + 4-methyl-2-oxopentanoate | intracellular | 1.1.1.85 | Ctha_1628 or MetaCyc_GHTO_1664_MONOMER | -
MNXR63796_i | H(+) + a dodecanoyl-[acp] + malonyl-CoA <=> CoA + CO(2) + a 3-oxo-myristoyl-[acp] | intracellular | 2.3.1.41 | MetaCyc_GHTO_1594_MONOMER or MetaCyc_GHTO_680_MONOMER | -
MNXR23878_i | H(+) + NADPH + a 3-oxo-myristoyl-[acp] <=> NADP(+) + an (3R)-3-hydroxymyristoyl-[acp] | intracellular | 1.1.1.100 | MetaCyc_GHTO_678_MONOMER | -
MNXR38093_i | H(+) + UDP-2,3-bis(3-hydroxytetradecanoyl)-D-glucosamine(2-) + holo-[acyl-carrier protein] <=> UDP-3-O-[(3R)-3-hydroxytetradecanoyl]-D-glucosamine(1-) + an (3R)-3-hydroxymyristoyl-[acp] | intracellular | 2.3.1.191 | MetaCyc_GHTO_2325_MONOMER | -
MNXR23879_i | H2O + a trans tetradec-2-enoyl-[acp] <=> an (3R)-3-hydroxymyristoyl-[acp] | intracellular | 4.2.1.59 | MetaCyc_GHTO_1984_MONOMER | -
MNXR38095_i | UDP-N-acetyl-alpha-D-glucosamine(2-) + an (3R)-3-hydroxymyristoyl-[acp] <=> UDP-3-O-[(3R)-3-hydroxytetradecanoyl]-N-acetyl-alpha-D-glucosamine + holo-[acyl-carrier protein] | intracellular | 2.3.1.129 | MetaCyc_GHTO_787_MONOMER | -
MNXR37881_i | CO(2) + a 3-oxo-octanoyl-[acp] + holo-[acyl-carrier protein] <=> a malonyl-[acp] + a hexanoyl-[acp] | intracellular | 2.3.1.41 | MetaCyc_GHTO_680_MONOMER | -
MNXR24531_i | CoA + CO(2) + a 3-oxo-behenoyl-[acp] <=> icosanoyl-CoA(4-) + a malonyl-[acp] | intracellular | 2.3.1.41 | MetaCyc_GHTO_1594_MONOMER or MetaCyc_GHTO_680_MONOMER | -
MNXR37882_i | CO(2) + a 3-oxo-decanoyl-[acp] + holo-[acyl-carrier protein] <=> an octanoyl-[acp] + a malonyl-[acp] | intracellular | 2.3.1.41 | MetaCyc_GHTO_680_MONOMER | -
MNXR63794_i | H(+) + an octanoyl-[acp] + malonyl-CoA <=> CoA + CO(2) + a 3-oxo-decanoyl-[acp] | intracellular | 2.3.1.41 | MetaCyc_GHTO_1594_MONOMER or MetaCyc_GHTO_680_MONOMER | -
MNXR23871_i | H(+) + NADPH + a 3-oxo-decanoyl-[acp] <=> NADP(+) + an (R)-3-hydroxydecanoyl-[acp] | intracellular | 1.1.1.100 | MetaCyc_GHTO_678_MONOMER | -
MNXR20342_i | H2O + a trans-Δ2-decenoyl-[acp] <=> an (R)-3-hydroxydecanoyl-[acp] | intracellular | 4.2.1.59 | - | -
MNXR35716_i: NADPH2:quinone oxidoreductase | a quinone + NADPH <=> NADP(+) + semiquinone | intracellular | 1.6.5.5 | MetaCyc_GHTO_1150_MONOMER | -
MNXR3146_i | H(+) + (S)-2-hydroxy-2-ethyl-3-oxobutanoate + NADPH <=> (2R,3R)-2,3-dihydroxy-3-methylpentanoate + NADP(+) | intracellular | 1.1.1.86 | MetaCyc_GHTO_1665_MONOMER | -
MNXR1262_i | H(+) + cobalt-precorrin-6A + NADPH <=> cobalt-precorrin-6B + NADP(+) | intracellular | - | MetaCyc_GHTO_2256_MONOMER | -
MNXR17541_i | H(+) + S-adenosyl-L-homocysteine + cobalt-precorrin-7 <=> S-adenosyl-L-methionine + cobalt-precorrin-6B | intracellular | 2.1.1.- | MetaCyc_GHTO_2259_MONOMER | -
MNXR57577_i | 3 H(+) + 5'-deoxyadenosine + formate + L-methionine zwitterion + 4-amino-2-methyl-5-phosphonatomethylpyrimidine(2-) + carbon monoxide <=> S-adenosyl-L-methionine + 5-amino-1-(5-phosphonato-D-ribosyl)imidazol-3-ium | intracellular | 4.1.99.17 | MetaCyc_GHTO_2443_MONOMER | -
MNXR24120_i | 2 H(+) + an epoxyqueuosine34 in tRNA + adenine + L-methionine zwitterion <=> a 7-aminomethyl-7-deazaguanosine34 in tRNA + S-adenosyl-L-methionine | intracellular | 2.4.99.17 | MetaCyc_GHTO_519_MONOMER or MetaCyc_GHTO_2523_MONOMER | -
MNXR63854_i | 7-ammoniomethyl-7-deazaguanine + a guanine34 in tRNA <=> a 7-aminomethyl-7-deazaguanosine34 in tRNA + guanine | intracellular | 2.4.2.29 | MetaCyc_GHTO_362_MONOMER | -
MNXR62085_i | H(+) + queuine + a guanine34 in tRNA <=> guanine + queuosine at position 34 of a tRNA | intracellular | 2.4.2.29 | MetaCyc_GHTO_362_MONOMER | -
MNXR49556_i | an epoxyqueuosine34 in tRNA <=> queuosine at position 34 of a tRNA | intracellular | - | MetaCyc_GHTO_769_MONOMER | -
MNXR24172_i | H2O + guanosine <=> aldehydo-D-ribose + guanine | intracellular | 3.2.2.1 | - | -
MNXR20082_i | H2O + adenosine <=> adenine + aldehydo-D-ribose | intracellular | 3.2.2.7 | - | -
MNXR5507_i | H2O + cytidine <=> aldehydo-D-ribose + cytosine | intracellular | 3.2.2.- | - | -
MNXR6175_i | H2O + uridine <=> uracil + aldehydo-D-ribose | intracellular | 3.2.2.3 | - | -
MNXR24255_i | beta-D-ribose <=> aldehydo-D-ribose | intracellular | - | - | -
MNXR21687_i | 5'-deoxy-5'-fluoroadenosine + phosphate <=> 5-fluoro-5-deoxy-D-ribose-1-phosphate + adenine | intracellular | 2.4.2.1 | MetaCyc_GHTO_664_MONOMER | -
MNXR21688_i | 5-fluoro-5-deoxy-D-ribose-1-phosphate <=> 5-fluoro-5-deoxy-d-ribulose-1-phosphate | intracellular | 5.3.1.- | MetaCyc_GHTO_644_MONOMER | -
MNXR21689_i | fluoroacetaldehyde + glycerone phosphate <=> 5-fluoro-5-deoxy-d-ribulose-1-phosphate | intracellular | - | - | -
MNXR21667_i | 5'-chloro-5'-deoxyadenosine + phosphate <=> 5-chloro-5-deoxyribose 1-phosphate + adenine | intracellular | 2.4.2.1 | MetaCyc_GHTO_664_MONOMER | -
MNXR57541_i | H(+) + S-adenosyl-L-homocysteine + N1-methylguanine9 in tRNA <=> guanine9 in tRNA + S-adenosyl-L-methionine | intracellular | 2.1.1.221 | MetaCyc_GHTO_2509_MONOMER | -
MNXR57540_i | H(+) + S-adenosyl-L-homocysteine + N1-methylguanine37 in tRNA <=> guanine37 in tRNA + S-adenosyl-L-methionine | intracellular | 2.1.1.228 | MetaCyc_GHTO_2509_MONOMER | -
MNXR6043_i | S-adenosyl-L-homocysteine + precorrin-2(7-) <=> S-adenosyl-L-methionine + precorrin-1(8-) | intracellular | 2.1.1.107 | MetaCyc_GHTO_2266_MONOMER | -
MNXR5475_i: S-adenosyl-L-methionine:uroporphyrinogen-III C-methyltransferase | H(+) + S-adenosyl-L-homocysteine + precorrin-1(8-) <=> S-adenosyl-L-methionine + uroporphyrinogen III(8-) | intracellular | 2.1.1.107 | MetaCyc_GHTO_2266_MONOMER | -
MNXR32316_i | H(+) + S-adenosyl-L-homocysteine + acetate + precorrin-6A <=> precorrin-5(8-) + S-adenosyl-L-methionine + H2O | intracellular | 2.1.1.152 | - | -
MNXR9219_i | 2 H(+) + S-adenosyl-L-methionine + cobalt-precorrin-7 <=> CO(2) + S-adenosyl-L-homocysteine + cobalt-precorrin-8x | intracellular | 2.1.1.196 | MetaCyc_GHTO_2259_MONOMER | -
MNXR37818_i | cobalt-precorrin-8x <=> cobyrinate | intracellular | - | MetaCyc_GHTO_2262_MONOMER | -
MNXR63614_i | 2 H2O + 2 ATP + 2 L-glutamine zwitterion + cobyrinate <=> 3 H(+) + 2 ADP + 2 L-glutamate + 2 phosphate + cob(II)yrinic acid a,c diamide(4-) | intracellular | 6.3.5.11 | MetaCyc_GHTO_807_MONOMER or MetaCyc_GHTO_2699_MONOMER | -
MNXR62101_i | 3 H(+) + flavin mononucleotide + 2 cob(I)yrinate a,c-diamide <=> FMNH2 + 2 cob(II)yrinic acid a,c diamide(4-) | intracellular | 1.16.8.1 | MetaCyc_GHTO_2267_MONOMER | -
MNXR23444_i | H(+) + NADH(2-) + FMNH2 + dioxygen <=> 5,6-dimethylbenzimidazole + D-erythrose 4-phosphate(2-) + unknown + NAD(+) | intracellular | 1.14.99.40 | MetaCyc_GHTO_2267_MONOMER | -
MNXR2968_i: L-Histidinol:NAD+ oxidoreductase | 3 H(+) + 2 NADH(2-) + L-histidine zwitterion <=> L-histidinol(1+) + H2O + 2 NAD(+) | intracellular | 1.1.1.23 | Ctha_0232 or MetaCyc_GHTO_234_MONOMER | -
MNXR56781_i: Hydrogen:NAD+ oxidoreductase | H(+) + NADH(2-) <=> NAD(+) + H2 | intracellular | 1.12.1.2, 1.8.1.15 | MetaCyc_GHTO_349_MONOMER | -
MNXR62576_i | 2 H(+) + a reduced hydrogenase 3 <=> an oxidized hydrogenase 3 + H2 | intracellular | - | MetaCyc_GHTO_349_MONOMER | -
MNXR22038_i | H(+) + a reduced hydrogenase 3 + CO(2) <=> an oxidized hydrogenase 3 + formate | intracellular | - | - | -
MNXR7342_i: Formyl-L-methionyl peptide amidohydrolase | H2O + formyl-L-methionyl peptide <=> H(+) + formate + methionyl peptide | intracellular | 3.5.1.88 | MetaCyc_GHTO_1537_MONOMER | -
MNXR55423_i: R09094 | H(+) + formate <=> CO(2) + H2 | intracellular | - | - | -
MNXR37883_i | CO(2) + a 3-oxo-dodecanoyl-[acp] + holo-[acyl-carrier protein] <=> a decanoyl-[acp] + a malonyl-[acp] | intracellular | 2.3.1.41 | MetaCyc_GHTO_680_MONOMER | -
MNXR63795_i | H(+) + a decanoyl-[acp] + malonyl-CoA <=> CoA + CO(2) + a 3-oxo-dodecanoyl-[acp] | intracellular | 2.3.1.41 | MetaCyc_GHTO_1594_MONOMER or MetaCyc_GHTO_680_MONOMER | -
MNXR23874_i | H(+) + NADPH + a 3-oxo-dodecanoyl-[acp] <=> a (R)-3-hydroxydodecanoyl-[acp] + NADP(+) | intracellular | 1.1.1.100 | MetaCyc_GHTO_678_MONOMER | -
MNXR23875_i | H2O + a trans dodec-2-enoyl-[acp] <=> a (R)-3-hydroxydodecanoyl-[acp] | intracellular | 4.2.1.59 | - | -
MNXR24381_i | a (1'-hydroxy-3',5'-dioxo-2'-(3''-oxobutanoyl)cyclohexyl)-3,5-dioxohexanethioate-[PKS-acp] + NADPH <=> a (1',5'-dihydroxy-3'-oxo-2'-(3''-oxobutanoyl)cyclohexyl)-3,5-dioxohexanethioate-[PKS-acp] + NADP(+) | intracellular | 1.3.1.- | MetaCyc_GHTO_801_MONOMER or MetaCyc_GHTO_990_MONOMER | -
MNXR5632_i | H(+) + oxalatosuccinate(3-) + NADPH <=> D-threo-isocitrate(3-) + NADP(+) | intracellular | 1.1.1.-, 1.1.1.42 | MetaCyc_GHTO_636_MONOMER | -
MNXR3069_i | D-threo-isocitrate(3-) + NADP(+) <=> CO(2) + 2-oxoglutarate + NADPH | intracellular | 1.1.1.42 | MetaCyc_GHTO_636_MONOMER | -
MNXR19607_i | 2 H(+) + a [2-oxoglutarate dehydrogenase E2 protein] N6-lipoyl-L-lysine + 2-oxoglutarate <=> a [2-oxoglutarate dehydrogenase E2 protein] N6-S-succinyldihydrolipoyl-L-lysine + CO(2) | intracellular | 1.2.4.2 | - | -
MNXR63852_i | H(+) + a [2-oxoglutarate dehydrogenase E2 protein] N6-dihydrolipoyl-L-lysine + succinyl-CoA <=> CoA + a [2-oxoglutarate dehydrogenase E2 protein] N6-S-succinyldihydrolipoyl-L-lysine | intracellular | 2.3.1.61 | - | -
MNXR63792_i | H(+) + a butyryl-[acp] + malonyl-CoA <=> CoA + CO(2) + a 3-oxo-hexanoyl-[acp] | intracellular | 2.3.1.41 | MetaCyc_GHTO_1594_MONOMER or MetaCyc_GHTO_680_MONOMER | -
MNXR37880_i | CO(2) + a 3-oxo-hexanoyl-[acp] + holo-[acyl-carrier protein] <=> a butyryl-[acp] + a malonyl-[acp] | intracellular | 2.3.1.41 | MetaCyc_GHTO_680_MONOMER | -
MNXR23948_i | H(+) + NADH(2-) + a crotonyl-[acp] <=> a butyryl-[acp] + NAD(+) | intracellular | 1.3.1.9 | - | -
MNXR37261_i | H2O + NAD(+) + precorrin-3B <=> H(+) + NADH(2-) + precorrin-3A(7-) + dioxygen | intracellular | 1.14.13.83 | - | -
MNXR23954_i | H(+) + NADH(2-) + a trans hexadecenoyl-[acp] <=> a palmitoyl-[acp] + NAD(+) | intracellular | 1.3.1.9 | - | -
RXN3O-1803 | a palmitoyl-[acp] + a malonyl-[acp] <=> a 3-oxo-stearoyl-[acp] + CO(2) + holo-[acyl-carrier protein] | intracellular | - | MetaCyc_GHTO_680_MONOMER | -
MNXR63788_i | H(+) + a palmitoyl-[acp] + malonyl-CoA <=> a 3-oxo-stearoyl-[acp] + CoA + CO(2) | intracellular | 2.3.1.41 | MetaCyc_GHTO_1594_MONOMER or MetaCyc_GHTO_680_MONOMER | -
MNXR23932_i | H(+) + a 3-oxo-stearoyl-[acp] + NADPH <=> a (R)-3-hydroxystearoyl-[acp] + NADP(+) | intracellular | 1.1.1.100 | - | -
MNXR23933_i | a trans-octadec-2-enoyl-[acp] + H2O <=> a (R)-3-hydroxystearoyl-[acp] | intracellular | 4.2.1.59 | - | -
MNXR21508_i | H(+) + an enoylglutaryl-[acp] methyl ester + NADPH <=> a glutaryl-[acp] methyl ester + NADP(+) | intracellular | 1.3.1.10 | - | -
MNXR37413_i | a 3-oxo-pimelyl-[acp] methyl ester + CO(2) + holo-[acyl-carrier protein] <=> a glutaryl-[acp] methyl ester + a malonyl-[acp] | intracellular | 2.3.1.41 | MetaCyc_GHTO_680_MONOMER | -
MNXR64018_i | a cis-delta19-C38:1-[acp] + a malonyl-[acp] <=> a cis-delta21-3-oxo-C40:1-[acp] + CO(2) + holo-[acyl-carrier protein] | intracellular | 2.3.1.41 | MetaCyc_GHTO_680_MONOMER | -
MNXR64043_i | H(+) + a cis-delta21-3-oxo-C40:1-[acp] + NADPH <=> a cis-delta21-3-hydroxyC40:1-[acp] + NADP(+) | intracellular | 1.1.1.100 | MetaCyc_GHTO_678_MONOMER | -
MNXR21512_i | H(+) + an enoylpimelyl-[acp] methyl ester + NADPH <=> a pimelyl-[acp] methyl ester + NADP(+) | intracellular | 1.3.1.10 | - | -
MNXR21513_i | H(+) + a pimelyl-[acp] + methanol <=> a pimelyl-[acp] methyl ester + H2O | intracellular | 3.1.1.85 | - | -
RXN-14023 | glycolaldehyde + H(+) + NADPH <=> ethylene glycol + NADP(+) | intracellular | - | MetaCyc_GHTO_2358_MONOMER | -
MNXR55919_i: squalene synthase | H(+) + 2 Farnesyl diphosphate + NADPH <=> 2 diphosphate(3-) + squalene + NADP(+) | intracellular | 2.5.1.21 | MetaCyc_GHTO_242_MONOMER | -
MNXR62516_i | H(+) + H(+) + apo-4'-lycopenoate + NADPH <=> apo-4'-lycopenal + H2O + NADP(+) | intracellular | 1.2.1.- | MetaCyc_GHTO_2358_MONOMER | -
MNXR7114_i: aldehyde:NADP+ oxidoreductase | H2O + aldehyde + NADP(+) <=> 2 H(+) + NADPH + fatty acid anion | intracellular | 1.2.1.4, 1.2.1.5 | MetaCyc_GHTO_2358_MONOMER | -
MNXR59173_i: Carboxylic-ester hydrolase | H(+) + fatty acid anion + a primary alcohol <=> carboxylic ester + H2O | intracellular | 3.1.1.1 | MetaCyc_GHTO_2449_MONOMER | -
MNXR6741_i: Acyl phosphate phosphohydrolase | H(+) + fatty acid anion + phosphate <=> acyl monophosphate + H2O | intracellular | 3.6.1.7 | MetaCyc_GHTO_1389_MONOMER | -
MNXR37828_i | 3 H(+) + NADP(+) + divinyl protochlorophyllide a <=> NADPH + 131-oxo-magnesium-protoporphyrin IX 13-monomethyl ester | intracellular | 1.14.13.- | MetaCyc_GHTO_822_MONOMER | -
MNXR37827_i | 3 H(+) + NADP(+) + 131-oxo-magnesium-protoporphyrin IX 13-monomethyl ester <=> NADPH + 131-hydroxy-magnesium-protoporphyrin IX 13-monomethyl ester | intracellular | 1.14.13.- | MetaCyc_GHTO_822_MONOMER | -
MNXR52397_i | H2O + NADPH + magnesium-protoporphyrin IX 13-monomethyl ester <=> 3 H(+) + NADP(+) + 131-hydroxy-magnesium-protoporphyrin IX 13-monomethyl ester | intracellular | 1.14.13.- | MetaCyc_GHTO_822_MONOMER | -
MNXR32099_i | H(+) + NADPH + precorrin-6A <=> NADP(+) + precorrin-6B | intracellular | 1.3.1.54 | MetaCyc_GHTO_2256_MONOMER | -
MNXR20967_i | H(+) + a trans-Δ3-cis-Δ7-tetradecenoyl-[acp] + NADPH <=> a cis-Δ7-tetradecenoyl-[acp] + NADP(+) | intracellular | 1.3.1.10 | - | -
MNXR37316_i | a 3-oxo-cis-Δ9-hexadecenoyl-[acp] + CO(2) + holo-[acyl-carrier protein] <=> a cis-Δ7-tetradecenoyl-[acp] + a malonyl-[acp] | intracellular | 2.3.1.41 | MetaCyc_GHTO_680_MONOMER | -
MNXR64033_i | a cis-delta7-C26:1-[acp] + a malonyl-[acp] <=> a cis-delta9-3-oxo-C28:1-[acp] + CO(2) + holo-[acyl-carrier protein] | intracellular | 2.3.1.41 | MetaCyc_GHTO_680_MONOMER | -
MNXR64035_i | H(+) + a cis-delta9-3-oxo-C28:1-[acp] + NADPH <=> a cis-delta9-3-hydroxyC28:1-[acp] + NADP(+) | intracellular | 1.1.1.100 | MetaCyc_GHTO_678_MONOMER | -
MNXR20971_i | H(+) + a trans-Δ3-cis-Δ9-hexadecenoyl-[acp] + NADPH <=> NADP(+) + a palmitoleoyl-[acp] | intracellular | 1.3.1.10 | - | -
MNXR37888_i | H2O + a palmitoleoyl-[acp] <=> H(+) + holo-[acyl-carrier protein] + palmitoleate | intracellular | 3.1.2.14 | - | -
MNXR64084_i | a cis-delta15-C34:1-[acp] + a malonyl-[acp] <=> a cis-delta17-3-oxo-C36:1-[acp] + CO(2) + holo-[acyl-carrier protein] | intracellular | 2.3.1.41 | MetaCyc_GHTO_680_MONOMER | -
MNXR64086_i | H(+) + a cis-delta17-3-oxo-C36:1-[acp] + NADPH <=> a cis-delta17-3-hydroxyC36:1-[acp] + NADP(+) | intracellular | 1.1.1.100 | - | -
MNXR20331_i | H(+) + a trans-2-enoyl-[acyl-carrier protein] + NADPH <=> NADP(+) + a 2,3,4-saturated fatty acyl-[acp] | intracellular | 1.3.1.10 | - | -
MNXR36837_i | CO(2) + a 3-oxoacyl-[acp] + holo-[acyl-carrier protein] <=> a 2,3,4-saturated fatty acyl-[acp] + a malonyl-[acp] | intracellular | 2.3.1.41 | MetaCyc_GHTO_680_MONOMER | -
MNXR20330_i | H(+) + NADH(2-) + a trans-2-enoyl-[acyl-carrier protein] <=> a 2,3,4-saturated fatty acyl-[acp] + NAD(+) | intracellular | 1.3.1.9 | - | -
MNXR23953_i | H(+) + NADH(2-) + a trans tetradec-2-enoyl-[acp] <=> a myristoyl-[acp] + NAD(+) | intracellular | 1.3.1.9 | - | -
MNXR63797_i | H(+) + a myristoyl-[acp] + malonyl-CoA <=> CoA + CO(2) + a 3-oxo-palmitoyl-[acp] | intracellular | 2.3.1.41 | MetaCyc_GHTO_1594_MONOMER or MetaCyc_GHTO_680_MONOMER | -